One subsystem of AGORA2 Pseudomonas putida NBRC 14164, a genome-scale metabolic model of Pseudomonas putida NBRC 14164, version 2.01: 10 reactions and 20 genes.
Reactions are grouped by the subsystem they have in other AGORA2 strains.

1. Alanine Racemase, EC 5.1.1.1
   L-alanine ⇌ D-alanine  (cytoplasm)
   Genes: alr or alr

2. D-alanine--D-alanine ligase (EC 6.3.2.4)
   2 D-alanine + ATP → ADP + D-Alanyl-D-alanine + proton + hydrogenphosphate  (cytoplasm)

3. D-Amino acid dehydrogenase, EC 1.4.99.1
   D-alanine + Flavin adenine dinucleotide oxidized + Water → Flavin adenine dinucleotide reduced + Ammonium + Pyruvate  (cytoplasm)
   Genes: PP4_RS11325 or PP4_RS09550 or dadA or PP4_RS07435

4. ala-L[c]:3-oxopropanoate aminotransferase, EC 2.6.1.18
   2-methyl-3-oxopropanoate + L-alanine ⇌ (S)-3-aminoisobutyric acid + Pyruvate  (cytoplasm)
   Genes: PP4_RS18330 or PP4_RS03415 or PP4_RS26475 or PP4_RS16370

5. Argininosuccinate Lyase, EC 4.3.2.1
   N(omega)-(L-Arginino)succinate ⇌ L-arginine + Fumarate  (cytoplasm)
   Genes: argH

6. Argininosuccinate Synthase, EC 6.3.4.5
   L-aspartate + ATP + L-citrulline → AMP + N(omega)-(L-Arginino)succinate + proton + Diphosphate  (cytoplasm)
   Genes: PP4_RS05245

7. Asparagine Synthase (Glutamine-Hydrolysing), EC 6.3.5.4
   L-aspartate + ATP + L-glutamine + Water → AMP + L-asparagine + L-glutamate + proton + Diphosphate  (cytoplasm)
   Genes: PP4_RS20255

8. L-Asparagine Amidohydrolase / Cyanoamino Acid Metabolism / Nitrogen Metabolism Ec:3.5.1.1 Ec:3.5.1.38
   L-asparagine + Water → L-aspartate + Ammonium  (cytoplasm)
   Genes: PP4_RS09670 or PP4_RS05625

9. L-aspartase, EC 4.3.1.1
   L-aspartate → Fumarate + Ammonium  (cytoplasm)
   Genes: aspA

10. Aspartate Transaminase, EC 2.6.1.1
   2-Oxoglutarate + L-aspartate ⇌ L-glutamate + Oxaloacetate  (cytoplasm)
   Genes: PP4_RS19965 or PP4_RS13375 or PP4_RS10485 or PP4_RS02665 or pdxR or pdxR

Subsystem: Alanine and aspartate metabolism